One subsystem of AGORA2 Enterococcus faecalis B878, a genome-scale metabolic model of Enterococcus faecalis B878, version 2.01: 18 reactions and 2 genes.

- L-alanyl-L-aspartate + H2O <-> L-alanine + L-aspartate in the cytosol. Hydrolysis of L-alanyl-L-aspartate (EC 3.4.11.23), encoded by SAY_RS13425 or SAY_RS07425.
- L-alanyl-L-glutamine + H2O <-> L-alanine + L-glutamine in the cytosol. Hydrolysis of L-alanyl-L-glutamine (EC 3.4.11.23), encoded by SAY_RS13425 or SAY_RS07425.
- L-alanyl-L-glutamate + H2O <-> L-alanine + L-glutamate in the cytosol. Hydrolysis of L-alanyl-L-glutamate (EC 3.4.11.23), encoded by SAY_RS13425 or SAY_RS07425.
- L-alanylglycine + H2O <-> L-alanine + Glycine in the cytosol. Hydrolysis of L-alanylglycine (EC 3.4.11.23), encoded by SAY_RS13425 or SAY_RS07425.
- L-alanyl-L-histidine + H2O <-> L-alanine + L-histidine in the cytosol. Hydrolysis of L-alanyl-L-histidine (EC 3.4.11.23), encoded by SAY_RS13425 or SAY_RS07425.
- L-alanyl-L-leucine + H2O <-> L-alanine + L-leucine in the cytosol. Hydrolysis of L-alanyl-L-leucine (EC 3.4.11.23), encoded by SAY_RS13425 or SAY_RS07425.
- L-alanyl-L-threonine + H2O <-> L-alanine + L-threonine in the cytosol. Hydrolysis of L-alanyl-L-threonine (EC 3.4.11.23), encoded by SAY_RS13425 or SAY_RS07425.
- H2O + L-methionyl-L-alanine <-> L-alanine + L-methionine in the cytosol. Hydrolysis of L-methionyl-L-alanine (EC 3.4.11.23), encoded by SAY_RS13425 or SAY_RS07425.
- Glycyl-L-methionine + H2O <-> Glycine + L-methionine in the cytosol. Hydrolysis of Glycyl-L-methionine (EC 3.4.11.23), encoded by SAY_RS13425 or SAY_RS07425.
- Glycyl-L-asparagine + H2O <-> L-asparagine + Glycine in the cytosol. Hydrolysis of Glycyl-L-asparagine (EC 3.4.11.23), encoded by SAY_RS13425 or SAY_RS07425.
- Glycyl-L-aspartate + H2O <-> L-aspartate + Glycine in the cytosol. Hydrolysis of Glycyl-L-aspartate (EC 3.4.11.23), encoded by SAY_RS13425 or SAY_RS07425.
- Glycyl-L-glutamine + H2O <-> L-glutamine + Glycine in the cytosol. Hydrolysis of Glycyl-L-glutamine (EC 3.4.11.23), encoded by SAY_RS13425 or SAY_RS07425.
- Glycyl-L-glutamate + H2O <-> L-glutamate + Glycine in the cytosol. Hydrolysis of Glycyl-L-glutamate (EC 3.4.11.23), encoded by SAY_RS13425 or SAY_RS07425.
- Glycylleucine + H2O <-> Glycine + L-leucine in the cytosol. Hydrolysis of Glycylleucine (EC 3.4.11.2), encoded by SAY_RS13425 or SAY_RS07425.
- Glycylphenylalanine + H2O <-> Glycine + L-phenylalanine in the cytosol. Hydrolysis of Glycylphenylalanine (EC 3.4.11.2), encoded by SAY_RS13425 or SAY_RS07425.
- Glycylproline + H2O <-> Glycine + L-proline in the cytosol. Hydrolysis of Prolylglycine (EC 3.4.13.18), encoded by SAY_RS13425 or SAY_RS07425.
- Glycyl-L-tyrosine + H2O <-> Glycine + L-tyrosine in the cytosol. Hydrolysis of Glycyl-L-tyrosine (EC 3.4.11.23), encoded by SAY_RS13425 or SAY_RS07425.
- Gly-Cys + H2O -> L-cysteine + Glycine in the cytosol. Gly-Cys aminopeptidase, encoded by SAY_RS13425 or SAY_RS07425.

Subsystem: Peptide metabolism